One subsystem of Path2Models BMID000000141963, a genome-scale metabolic model of Aciduliprofundum boonei (strain DSM 19572 / T469): 9 reactions and 10 genes.
The model assigns no subsystems; reactions are grouped by the KEGG pathway of their KEGG reaction, so a group may be only a fragment of its pathway. Arrows are two-way because the pipeline did not curate directions.

1. R03898, EC 4.2.1.35
   H2O + citraconate(2-) <-> D-erythro-3-methylmalate(2-)  (intracellular)
   Genes: ABOO_RS00665 or ABOO_RS00670 or ABOO_RS01045

2. (2R,3S)-3-methylmalate:NAD+ oxidoreductase, EC 1.1.1.85, 1.1.1.n5
   NADH(2-) + CO(2) + 2-oxobutanoate <-> D-erythro-3-methylmalate(2-) + NAD(+)  (intracellular)
   Genes: ABOO_RS00860

3. 3-Isopropylmalate:NAD+ oxidoreductase, EC 1.1.1.85
   H(+) + NADH(2-) + (2S)-2-isopropyl-3-oxosuccinate(2-) <-> NAD(+) + (2R,3S)-3-isopropylmalate(2-)  (intracellular)
   Genes: ABOO_RS00860 or MetaCyc_GJNL_171_MONOMER

4. 3-Isopropylmalate hydro-lyase, EC 4.2.1.33
   (2R,3S)-3-isopropylmalate(2-) <-> 2-isopropylmaleate(2-) + H2O  (intracellular)
   Genes: ABOO_RS00665 or ABOO_RS00670 or ABOO_RS01045 or MetaCyc_GJNL_131_MONOMER or MetaCyc_GJNL_209_MONOMER or MetaCyc_GJNL_1511_MONOMER or MetaCyc_GJNL_1512_MONOMER

5. 2-Isopropylmalate hydro-lyase, EC 4.2.1.33
   (2S)-2-isopropylmalate(2-) <-> 2-isopropylmaleate(2-) + H2O  (intracellular)
   Genes: ABOO_RS00665 or ABOO_RS00670 or ABOO_RS01045 or MetaCyc_GJNL_131_MONOMER or MetaCyc_GJNL_209_MONOMER or MetaCyc_GJNL_1511_MONOMER or MetaCyc_GJNL_1512_MONOMER

6. (R)-2-Methylmalate hydro-lyase, EC 4.2.1.35
   H2O + citraconate(2-) <-> D-citramalate(2-)  (intracellular)
   Genes: ABOO_RS00665 or ABOO_RS00670 or ABOO_RS01045

7. R01652, EC 1.1.1.85
   H(+) + (2S)-2-isopropyl-3-oxosuccinate(2-) <-> CO(2) + 4-methyl-2-oxopentanoate  (intracellular)
   Genes: ABOO_RS00860

8. L-Leucine:2-oxoglutarate aminotransferase, EC 2.6.1.42, 2.6.1.6, 2.6.1.67
   4-methyl-2-oxopentanoate + L-glutamate <-> L-leucine zwitterion + 2-oxoglutarate  (intracellular)

9. acetyl-CoA:3-methyl-2-oxobutanoate C-acetyltransferase (thioester-hydrolysing, carboxymethyl-forming), EC 2.3.3.13, 4.1.3.12
   H2O + acetyl-CoA(4-) + 3-methyl-2-oxobutanoate <-> H(+) + CoA + (2S)-2-isopropylmalate(2-)  (intracellular)
   Genes: MetaCyc_GJNL_1272_MONOMER

Genes: ABOO_RS00665, ABOO_RS00670, ABOO_RS01045, ABOO_RS00860, MetaCyc_GJNL_131_MONOMER, MetaCyc_GJNL_209_MONOMER, MetaCyc_GJNL_1511_MONOMER, MetaCyc_GJNL_1512_MONOMER, MetaCyc_GJNL_171_MONOMER, MetaCyc_GJNL_1272_MONOMER

Subsystem: Valine, leucine and isoleucine biosynthesis